Transport reactions in Homo sapiens (part 11 of 21)
Subsystem of blankName (saracardoso/Metabolic_Models), a genome-scale metabolic model of Homo sapiens. It holds 4034 reactions and 586 genes.

1698. MAR07127
   1,2-dibromoethane [extracellular] -> 1,2-dibromoethane [cytosol] Closed in the default model.

1699. MAR07223
   heparan sulfate proteoglycan [Golgi apparatus] -> heparan sulfate proteoglycan [extracellular] Closed in the default model.

1700. MAR07224
   heparan sulfate proteoglycan [extracellular] -> heparan sulfate proteoglycan [lysosome]

1701. MAR07253
   xylitol [cytosol] <-> xylitol [extracellular]

1702. MAR07372
   keratan sulfate I [Golgi apparatus] -> keratan sulfate I [extracellular] Closed in the default model.

1703. MAR07374
   keratan sulfate I [extracellular] -> keratan sulfate I [lysosome]

1704. MAR07453
   keratan sulfate II (core 2-linked) [Golgi apparatus] -> keratan sulfate II (core 2-linked) [extracellular] Closed in the default model.

1705. MAR07454
   keratan sulfate II (core 2-linked) [extracellular] -> keratan sulfate II (core 2-linked) [lysosome]

1706. MAR07482
   keratan sulfate II (core 4-linked) [Golgi apparatus] -> keratan sulfate II (core 4-linked) [extracellular] Closed in the default model.

1707. MAR07483
   keratan sulfate II (core 4-linked) [extracellular] -> keratan sulfate II (core 4-linked) [lysosome]

1708. MAR07499
   chondroitin sulfate A (GalNAc4S-GlcA) proteoglycan [Golgi apparatus] -> chondroitin sulfate A (GalNAc4S-GlcA) proteoglycan [extracellular]
   Genes: SLC29A2

1709. MAR07500
   chondroitin sulfate A (GalNAc4S-GlcA) proteoglycan [extracellular] -> chondroitin sulfate A (GalNAc4S-GlcA) proteoglycan [lysosome]

1710. MAR07511
   chondroitin sulfate B - dermatan sulfate (IdoA2S-GalNAc4S) proteoglycan [Golgi apparatus] -> chondroitin sulfate B - dermatan sulfate (IdoA2S-GalNAc4S) proteoglycan [extracellular] Closed in the default model.

1711. MAR07512
   chondroitin sulfate B - dermatan sulfate (IdoA2S-GalNAc4S) proteoglycan [extracellular] -> chondroitin sulfate B - dermatan sulfate (IdoA2S-GalNAc4S) proteoglycan [lysosome]

1712. MAR07523
   chondroitin sulfate C (GalNAc6S-GlcA) proteoglycan [Golgi apparatus] -> chondroitin sulfate C (GalNAc6S-GlcA) proteoglycan [extracellular] Closed in the default model.

1713. MAR07524
   chondroitin sulfate C (GalNAc6S-GlcA) proteoglycan [extracellular] -> chondroitin sulfate C (GalNAc6S-GlcA) proteoglycan [lysosome]

1714. MAR07539
   chondroitin sulfate D (GlcNAc6S-GlcA2S) proteoglycan [Golgi apparatus] -> chondroitin sulfate D (GlcNAc6S-GlcA2S) proteoglycan [extracellular] Closed in the default model.

1715. MAR07540
   chondroitin sulfate D (GlcNAc6S-GlcA2S) proteoglycan [extracellular] -> chondroitin sulfate D (GlcNAc6S-GlcA2S) proteoglycan [lysosome]

1716. MAR07555
   chondroitin sulfate E (GalNAc4,6diS-GlcA) proteoglycan [Golgi apparatus] -> chondroitin sulfate E (GalNAc4,6diS-GlcA) proteoglycan [extracellular] Closed in the default model.

1717. MAR07556
   chondroitin sulfate E (GalNAc4,6diS-GlcA) proteoglycan [extracellular] -> chondroitin sulfate E (GalNAc4,6diS-GlcA) proteoglycan [lysosome]

1718. MAR07579
   PA6 [Golgi apparatus] -> PA6 [extracellular] Closed in the default model.

1719. MAR07581
   PA6 [extracellular] -> PA6 [lysosome] Closed in the default model.

1720. MAR07583
   n2m2nmasn [Golgi apparatus] -> n2m2nmasn [extracellular] Closed in the default model.

1721. MAR07584
   n2m2nmasn [extracellular] -> n2m2nmasn [lysosome] Closed in the default model.

1722. MAR07608
   2-acetyl-1-alkyl-sn-glycero-3-phosphocholine [cytosol] <-> 2-acetyl-1-alkyl-sn-glycero-3-phosphocholine [extracellular]

1723. MAR07609
   1-organyl-2-lyso-sn-glycero-3-phosphocholine [cytosol] -> 1-organyl-2-lyso-sn-glycero-3-phosphocholine [extracellular] Closed in the default model.

1724. MAR07634
   3 5-hydroxy-L-tryptophan [cytosol] + 2 ATP [cytosol] + 2 H2O [cytosol] -> 3 5-hydroxy-L-tryptophan [extracellular] + 2 ADP [cytosol] + 2 H+ [cytosol] + 2 Pi [cytosol]
   Genes: SLC18A1 or SLC18A2

1725. MAR07635
   3 adrenaline [cytosol] + 2 ATP [cytosol] + 2 H2O [cytosol] -> 2 ADP [cytosol] + 3 adrenaline [extracellular] + 2 H+ [cytosol] + 2 Pi [cytosol]
   Genes: SLC18A1 or SLC18A2

1726. MAR07679
   1-methylnicotinamide [cytosol] + ATP [cytosol] + H2O [cytosol] -> 1-methylnicotinamide [extracellular] + ADP [cytosol] + H+ [cytosol] + Pi [cytosol] Closed in the default model.

1727. MAR09618
   1-methylnicotinamide [cytosol] <-> 1-methylnicotinamide [extracellular]
   Genes: SLC22A2 or SLC22A1

1728. MAR07680
   cys-gly [extracellular] + 2 H+ [extracellular] -> cys-gly [cytosol] + 2 H+ [cytosol]
   Genes: SLC15A1 or SLC15A2 Closed in the default model.

1729. MAR07690
   PNP [cytosol] -> PNP [extracellular] Closed in the default model.

1730. MAR07691
   ATP [cytosol] + cAMP [cytosol] + H2O [cytosol] -> ADP [cytosol] + cAMP [extracellular] + H+ [cytosol] + Pi [cytosol]
   Genes: ABCC5 or ABCC11 or ABCC4

1731. MAR07692
   ATP [cytosol] + cGMP [cytosol] + H2O [cytosol] -> ADP [cytosol] + cGMP [extracellular] + H+ [cytosol] + Pi [cytosol]
   Genes: ABCC5 or ABCC11 or ABCC4

1732. MAR07735
   heme [cytosol] -> heme [extracellular]
   Genes: SLC46A1
   Evidence: PMID 17129779 Closed in the default model.

1733. MAR07774
   NAD+ [cytosol] -> NAD+ [extracellular]

1734. MAR07781
   ADP [cytosol] -> ADP [extracellular]

1735. MAR07787
   CTP [cytosol] -> CTP [extracellular] Closed in the default model.

1736. MAR07798
   CO [cytosol] <-> CO [extracellular]

1737. MAR07896
   ethanolamine [cytosol] <-> ethanolamine [extracellular]

1738. MAR07898
   ITP [cytosol] <-> ITP [extracellular]

1739. MAR07900
   dITP [cytosol] <-> dITP [extracellular]

1740. MAR07903
   malonate [cytosol] -> malonate [extracellular] Closed in the default model.

1741. MAR07904
   Na+ [extracellular] + selenate [extracellular] -> Na+ [cytosol] + selenate [cytosol]
   Genes: SLC13A1 Closed in the default model.

1742. MAR07905
   ADP-ribose [cytosol] -> ADP-ribose [extracellular]
   Genes: CD38 Closed in the default model.

1743. MAR07906
   dihydroneopterin [cytosol] -> dihydroneopterin [extracellular] Closed in the default model.

1744. MAR07961
   6beta-hydroxytestosterone [cytosol] -> 6beta-hydroxytestosterone [extracellular] Closed in the default model.

1745. MAR07964
   ATP [cytosol] + estrone-glucuronide [cytosol] + H2O [cytosol] -> ADP [cytosol] + estrone-glucuronide [extracellular] + H+ [cytosol] + Pi [cytosol]
   Genes: ABCC3 Closed in the default model.

1746. MAR07967
   androsterone-glucuronide [cytosol] + ATP [cytosol] + H2O [cytosol] -> ADP [cytosol] + androsterone-glucuronide [extracellular] + H+ [cytosol] + Pi [cytosol]
   Genes: ABCC1

1747. MAR07975
   5alpha-dihydrotestosterone-sulfate [cytosol] -> 5alpha-dihydrotestosterone-sulfate [extracellular] Closed in the default model.

1748. MAR07979
   testosterone sulfate [cytosol] -> testosterone sulfate [extracellular] Closed in the default model.

1749. MAR07982
   ATP [cytosol] + etiocholan-3alpha-ol-17-one 3-glucuronide [cytosol] + H2O [cytosol] -> ADP [cytosol] + etiocholan-3alpha-ol-17-one 3-glucuronide [extracellular] + H+ [cytosol] + Pi [cytosol]
   Genes: ABCC1

1750. MAR07986
   16-glucuronide-estriol [cytosol] + ATP [cytosol] + H2O [cytosol] -> 16-glucuronide-estriol [extracellular] + ADP [cytosol] + H+ [cytosol] + Pi [cytosol]
   Genes: ABCC1

1751. MAR07990
   5alpha-dihydrotestosterone-glucuronide [cytosol] + ATP [cytosol] + H2O [cytosol] -> 5alpha-dihydrotestosterone-glucuronide [extracellular] + ADP [cytosol] + H+ [cytosol] + Pi [cytosol]
   Genes: ABCC1

1752. MAR07994
   vitamin D2 [cytosol] <-> vitamin D2 [extracellular]

1753. MAR07997
   25-hydroxyvitamin D2 [cytosol] <-> 25-hydroxyvitamin D2 [extracellular]

1754. MAR08010
   calcidiol [cytosol] <-> calcidiol [extracellular]

1755. MAR08023
   [protein]-L-lysine [cytosol] -> [protein]-L-lysine [extracellular] Closed in the default model.

1756. Peptide (Lysine) Nuclear Transport via Diffusion, EC 3.1.4.17
   [protein]-L-lysine [extracellular] <-> [protein]-L-lysine [nucleus]

1757. MAR08031
   debrisoquin [cytosol] <-> debrisoquin [extracellular]
   Genes: SLC22A2

1758. MAR08033
   4-hydroxy-debrisoquine [cytosol] <-> 4-hydroxy-debrisoquine [extracellular]

1759. MAR08035
   4-nitrocatechol [cytosol] -> 4-nitrocatechol [extracellular] Closed in the default model.

1760. MAR08039
   coumarin [cytosol] -> coumarin [extracellular] Closed in the default model.

1761. MAR08041
   umbelliferone [cytosol] -> umbelliferone [extracellular] Closed in the default model.

1762. MAR08042
   antipyrine [cytosol] <-> antipyrine [extracellular]

1763. MAR08044
   edaravone [cytosol] <-> edaravone [extracellular]

1764. MAR08045
   omeprazole [cytosol] <-> omeprazole [extracellular]

1765. MAR08047
   5-hydroxy-omeprazole [cytosol] <-> 5-hydroxy-omeprazole [extracellular]

1766. MAR08048
   paclitaxel [cytosol] -> paclitaxel [extracellular] Closed in the default model.

1767. MAR08050
   6-hydroxypaclitaxel [cytosol] -> 6-hydroxypaclitaxel [extracellular] Closed in the default model.

1768. MAR08051
   tolbutamide [cytosol] -> tolbutamide [extracellular] Closed in the default model.

1769. MAR08053
   4-hydroxy-tolbutamide [cytosol] -> 4-hydroxy-tolbutamide [extracellular] Closed in the default model.

1770. MAR08054
   nifedipine [cytosol] -> nifedipine [extracellular] Closed in the default model.

1771. MAR08056
   hydroxy-nifedipine [cytosol] -> hydroxy-nifedipine [extracellular] Closed in the default model.

1772. MAR08057
   ebastine [cytosol] -> ebastine [extracellular] Closed in the default model.

1773. MAR08061
   hydroxylated-ebastine [cytosol] -> hydroxylated-ebastine [extracellular] Closed in the default model.

1774. MAR08073
   deoxyribose [cytosol] -> deoxyribose [extracellular] Closed in the default model.

1775. MAR08079
   2-methylcitrate [cytosol] <-> 2-methylcitrate [extracellular]

1776. MAR08080
   3,4-dihydroxyphenylethyleneglycol [cytosol] <-> 3,4-dihydroxyphenylethyleneglycol [extracellular]

1777. MAR08095
   norepinephrine sulfate [cytosol] -> norepinephrine sulfate [extracellular]

1778. MAR08101
   4-nitrophenyl-sulfate [cytosol] -> 4-nitrophenyl-sulfate [extracellular] Closed in the default model.

1779. MAR08103
   4-pyridoxate [cytosol] + ATP [cytosol] + H2O [cytosol] -> 4-pyridoxate [extracellular] + ADP [cytosol] + H+ [cytosol] + Pi [cytosol]

1780. MAR08104
   5-alpha-dihydrotestosterone [cytosol] <-> 5-alpha-dihydrotestosterone [extracellular]

1781. MAR08154
   gal-glcnac-gal-globoside [cytosol] -> gal-glcnac-gal-globoside [extracellular] Closed in the default model.

1782. MAR08158
   sialyl(1,3)-sialyl(2,6)-galactosylgloboside [cytosol] <-> sialyl(1,3)-sialyl(2,6)-galactosylgloboside [extracellular]

1783. MAR08161
   sialyl(2,3)-sialyl(2,6)-galactosylgloboside [cytosol] <-> sialyl(2,3)-sialyl(2,6)-galactosylgloboside [extracellular]

1784. MAR08164
   disialylgalactosylgloboside [cytosol] -> disialylgalactosylgloboside [extracellular] Closed in the default model.

1785. MAR08214
   digalactosylceramidesulfate [cytosol] -> digalactosylceramidesulfate [extracellular] Closed in the default model.

1786. MAR08223
   fucosyl-galactosylgloboside [cytosol] -> fucosyl-galactosylgloboside [extracellular] Closed in the default model.

1787. MAR08225
   acetyl-CoA [cytosol] <-> acetyl-CoA [Golgi apparatus]
   Genes: SLC33A1

1788. MAR08229
   9-O-acetylated-GD3 [cytosol] <-> 9-O-acetylated-GD3 [extracellular]

1789. MAR08231
   9-O-acetylated-GT3 [cytosol] <-> 9-O-acetylated-GT3 [extracellular]

1790. MAR08240
   sphinganine-1-phosphate [cytosol] <-> sphinganine-1-phosphate [extracellular]

1791. MAR08247
   sphingosylphosphorylcholine [cytosol] -> sphingosylphosphorylcholine [extracellular] Closed in the default model.

1792. MAR08253
   galgalgalthcrm heparan sulfate [cytosol] -> galgalgalthcrm heparan sulfate [extracellular] Closed in the default model.

1793. MAR08266
   fucacgalfucgalacglcgalgluside heparan sulfate [cytosol] -> fucacgalfucgalacglcgalgluside heparan sulfate [extracellular] Closed in the default model.

1794. MAR08270
   fucgalfucgalacglcgalgluside heparan sulfate [cytosol] -> fucgalfucgalacglcgalgluside heparan sulfate [extracellular] Closed in the default model.

1795. MAR08273
   glycolipid [cytosol] -> glycolipid [extracellular] Closed in the default model.

1796. MAR08283
   galfuc12gal14acglcgalgluside heparan sulfate [cytosol] -> galfuc12gal14acglcgalgluside heparan sulfate [extracellular] Closed in the default model.

1797. MAR08290
   type III A glycolipid [cytosol] -> type III A glycolipid [extracellular] Closed in the default model.

1798. MAR08297
   type IIIAb [cytosol] -> type IIIAb [extracellular] Closed in the default model.

1799. MAR08300
   galfucgalacglcgal14acglcgalgluside heparan sulfate [cytosol] -> galfucgalacglcgal14acglcgalgluside heparan sulfate [extracellular] Closed in the default model.

1800. MAR08304
   galgalfucfucgalacglcgalacglcgal14acglcgalgluside heparan sulfate [cytosol] -> galgalfucfucgalacglcgalacglcgal14acglcgalgluside heparan sulfate [extracellular] Closed in the default model.

1801. MAR08311
   fucfucfucgalacglc13galacglcgal14acglcgalgluside heparan sulfate [cytosol] <-> fucfucfucgalacglc13galacglcgal14acglcgalgluside heparan sulfate [extracellular]

1802. MAR08313
   fucfuc132galacglcgal14acglcgalgluside heparan sulfate [cytosol] -> fucfuc132galacglcgal14acglcgalgluside heparan sulfate [extracellular] Closed in the default model.

1803. MAR08315
   fucfucfucgalacglcgal14acglcgalgluside heparan sulfate [cytosol] -> fucfucfucgalacglcgal14acglcgalgluside heparan sulfate [extracellular] Closed in the default model.

1804. MAR08321
   IV3Neu5Ac,III4Fuc-Lc4Cer [cytosol] -> IV3Neu5Ac,III4Fuc-Lc4Cer [extracellular] Closed in the default model.

1805. MAR08324
   lacto-N-fucopentaosyl-III-ceramide [cytosol] -> lacto-N-fucopentaosyl-III-ceramide [extracellular] Closed in the default model.

1806. MAR08329
   3,8-LD1 [cytosol] -> 3,8-LD1 [extracellular] Closed in the default model.

1807. MAR08336
   III3Fuc-nLc6Cer [cytosol] -> III3Fuc-nLc6Cer [extracellular] Closed in the default model.

1808. MAR08339
   VI3NeuAc-nLc6Cer [cytosol] -> VI3NeuAc-nLc6Cer [extracellular] Closed in the default model.

1809. MAR08340
   L-arabinose [cytosol] <-> L-arabinose [extracellular]

1810. MAR08343
   L-arabitol [cytosol] -> L-arabitol [extracellular]

1811. MAR08374
   chitin-component [cytosol] -> chitin-component [extracellular] Closed in the default model.

1812. MAR08408
   H2O2 [cytosol] <-> H2O2 [extracellular]

1813. MAR08420
   2,6-dimethylheptanoyl-carnitine [cytosol] <-> 2,6-dimethylheptanoyl-carnitine [extracellular]

1814. MAR08520
   1-alkyl-2-lysoglycerol-3-phosphocholine [cytosol] -> 1-alkyl-2-lysoglycerol-3-phosphocholine [extracellular] Closed in the default model.

1815. MAR08536
   tyramine-O-sulfate [cytosol] -> tyramine-O-sulfate [extracellular] Closed in the default model.

1816. MAR08567
   maltodecaose [cytosol] -> maltodecaose [extracellular] Closed in the default model.

1817. MAR08586
   maltose [cytosol] <-> maltose [extracellular]
   Genes: SLC2A3

1818. MAR08593
   androsterone [cytosol] <-> androsterone [extracellular]

1819. MAR08595
   limonene [cytosol] <-> limonene [extracellular]

1820. MAR08597
   (-)-trans-carveol [cytosol] <-> (-)-trans-carveol [extracellular]

1821. MAR08599
   perillyl alcohol [cytosol] -> perillyl alcohol [extracellular] Closed in the default model.

1822. MAR08600
   (+)-alpha-pinene [cytosol] -> (+)-alpha-pinene [extracellular] Closed in the default model.

1823. MAR08602
   alpha-pinene-oxide [cytosol] -> alpha-pinene-oxide [extracellular] Closed in the default model.

1824. MAR08612
   aquacob(III)alamin [extracellular] -> aquacob(III)alamin [cytosol]

1825. MAR08636
   cytosine [cytosol] <-> cytosine [extracellular]
   Genes: SLC29A2

1826. MAR08678
   cortisol [cytosol] <-> cortisol [extracellular]

1827. MAR08679
   corticosterone [cytosol] <-> corticosterone [extracellular]

1828. MAR08686
   3-mercaptolactate-cysteine-disulfide [cytosol] -> 3-mercaptolactate-cysteine-disulfide [extracellular] Closed in the default model.

1829. MAR08696
   beta-carotene [cytosol] <-> beta-carotene [extracellular]

1830. MAR08723
   dopamine-3-O-sulfate [cytosol] -> dopamine-3-O-sulfate [extracellular]

1831. MAR08732
   3 Na+ [extracellular] + selenate [extracellular] -> 3 Na+ [cytosol] + selenate [cytosol]
   Genes: SLC13A1 Closed in the default model.

1832. MAR08760
   D-tagatose [extracellular] -> D-tagatose [cytosol] Closed in the default model.

1833. MAR08797
   phenylacetylglutamine [cytosol] <-> phenylacetylglutamine [extracellular]

1834. MAR08846
   dehydroascorbic acid [cytosol] -> dehydroascorbic acid [extracellular]
   Genes: SLC2A3 or SLC2A1 or SLC2A4 Closed in the default model.

1835. MAR08849
   3,5,3-triiodothyronine-4-sulfate [cytosol] -> 3,5,3-triiodothyronine-4-sulfate [extracellular] Closed in the default model.

1836. MAR08850
   ATP [cytosol] + H2O [cytosol] + testosterone glucuronide [cytosol] -> ADP [cytosol] + H+ [cytosol] + Pi [cytosol] + testosterone glucuronide [extracellular]
   Genes: ABCC1

1837. MAR08852
   testosterone [cytosol] <-> testosterone [extracellular]

1838. MAR08853
   3 Na+ [extracellular] + thiosulfate [extracellular] -> 3 Na+ [cytosol] + thiosulfate [cytosol]
   Genes: SLC13A1 Closed in the default model.

1839. MAR08854
   thromboxane A2 [cytosol] <-> thromboxane A2 [extracellular]

1840. MAR08863
   12-hydroxydodecanoic acid [cytosol] -> 12-hydroxydodecanoic acid [extracellular] Closed in the default model.

1841. MAR08864
   14-hydroxytetradecanoic acid [cytosol] -> 14-hydroxytetradecanoic acid [extracellular] Closed in the default model.

1842. MAR08865
   16-hydroxyhexadecanoic acid [cytosol] -> 16-hydroxyhexadecanoic acid [extracellular] Closed in the default model.

1843. MAR08866
   19-hydroxytestosterone [cytosol] -> 19-hydroxytestosterone [extracellular] Closed in the default model.

1844. MAR08869
   aflatoxin B1-exo-8,9-epoxide [cytosol] -> aflatoxin B1-exo-8,9-epoxide [extracellular] Closed in the default model.

1845. MAR08870
   estradiol-17beta [cytosol] <-> estradiol-17beta [extracellular]

1846. MAR08873
   IV3NeuAc,III3Fuc-nLc4Cer [cytosol] -> IV3NeuAc,III3Fuc-nLc4Cer [extracellular] Closed in the default model.

1847. MAR08878
   globoside [cytosol] <-> globoside [extracellular]

1848. MAR08881
   GD1beta [cytosol] <-> GD1beta [extracellular]

1849. MAR08883
   GD1c [cytosol] -> GD1c [extracellular] Closed in the default model.

1850. MAR08889
   betaine [extracellular] + 2 Na+ [extracellular] -> betaine [cytosol] + 2 Na+ [cytosol]
   Genes: SLC6A12 Closed in the default model.

1851. MAR08892, EC 3.6.3.10
   ATP [cytosol] + H2O [cytosol] + K+ [extracellular] -> ADP [cytosol] + H+ [cytosol] + K+ [cytosol] + Pi [cytosol]
   Genes: (ATP4A and ATP4B) or (ATP12A and ATP4B) Closed in the default model.

1852. MAR08893
   glycerate [cytosol] -> glycerate [extracellular]

1853. MAR08896
   GP1calpha [cytosol] <-> GP1calpha [extracellular]

1854. MAR08898
   GP1c [cytosol] -> GP1c [extracellular] Closed in the default model.

1855. MAR08899
   GQ1balpha [cytosol] <-> GQ1balpha [extracellular]

1856. MAR08901
   GQ1b [cytosol] <-> GQ1b [extracellular]

1857. MAR08903
   GT1a [cytosol] -> GT1a [extracellular] Closed in the default model.

1858. MAR08905
   4-hydroxy-17beta-estradiol [cytosol] -> 4-hydroxy-17beta-estradiol [extracellular] Closed in the default model.

1859. MAR08907
   4-hydroxyphenylacetate [cytosol] <-> 4-hydroxyphenylacetate [extracellular]

1860. MAR08913
   lactose [Golgi apparatus] -> lactose [cytosol] Closed in the default model.

1861. MAR08763
   lactose [cytosol] -> lactose [lysosome] Closed in the default model.

1862. MAR08925
   Na+ [extracellular] + NH3 [cytosol] -> Na+ [cytosol] + NH3 [extracellular]
   Genes: SLC9A3 or SLC9A1 or SLC9A2 Closed in the default model.

1863. MAR08927
   (1R,2S)-naphthalene 1,2-oxide [cytosol] -> (1R,2S)-naphthalene 1,2-oxide [extracellular] Closed in the default model.

1864. MAR08931
   progesterone [cytosol] <-> progesterone [extracellular]

1865. MAR09173
   XTP [cytosol] <-> XTP [extracellular]

1866. MAR09175
   itaconate [cytosol] -> itaconate [extracellular] Closed in the default model.

1867. MAR09176
   estriol [cytosol] <-> estriol [extracellular]

1868. MAR09182
   D-arginine [cytosol] <-> D-arginine [extracellular]

1869. MAR09183
   ADP-glucose [cytosol] -> ADP-glucose [extracellular] Closed in the default model.

1870. MAR09184
   ADP-mannose [cytosol] -> ADP-mannose [extracellular] Closed in the default model.

1871. MAR09185
   D-ribulose [cytosol] -> D-ribulose [extracellular] Closed in the default model.

1872. MAR09187
   glucose-1,6-bisphosphate [cytosol] <-> glucose-1,6-bisphosphate [extracellular]

1873. MAR09188
   hyodeoxycholate [cytosol] -> hyodeoxycholate [extracellular] Closed in the default model.

1874. MAR09189
   glycodeoxycholate [cytosol] -> glycodeoxycholate [extracellular] Closed in the default model.

1875. MAR09192
   adrenaline [cytosol] -> adrenaline [extracellular]
   Genes: SLC22A2 or SLC29A4 or SLC22A1 Closed in the default model.

1876. MAR09193
   agmatine [cytosol] -> agmatine [extracellular]
   Genes: SLC22A2 Closed in the default model.

1877. MAR09608
   lipoic acid [extracellular] + 2 Na+ [extracellular] -> lipoic acid [cytosol] + 2 Na+ [cytosol]
   Genes: SLC5A6

1878. MAR09610
   Na+ [extracellular] + succinate [extracellular] -> Na+ [cytosol] + succinate [cytosol]
   Genes: SLC13A2 Closed in the default model.

1879. MAR09636
   L-iduronic acid [cytosol] -> L-iduronic acid [extracellular]

1880. MAR09638
   4-aminobutanal [cytosol] <-> 4-aminobutanal [extracellular]

1881. MAR09639
   alloxan [cytosol] -> alloxan [extracellular] Closed in the default model.

1882. MAR09641
   sphingosine [cytosol] <-> sphingosine [extracellular]

1883. MAR09642
   ADP-ribose-2-phosphate [cytosol] -> ADP-ribose-2-phosphate [extracellular] Closed in the default model.

1884. MAR09643
   G00040 [cytosol] -> G00040 [extracellular] Closed in the default model.

1885. MAR09644
   G00079 [cytosol] -> G00079 [extracellular] Closed in the default model.

1886. MAR09645
   G00082 [cytosol] -> G00082 [extracellular] Closed in the default model.

1887. MAR09647
   V3(NeuAc)2-Gb5Cer [cytosol] -> V3(NeuAc)2-Gb5Cer [extracellular] Closed in the default model.

1888. MAR09651
   G00086 [cytosol] -> G00086 [extracellular] Closed in the default model.

1889. MAR09652
   homovanillate [cytosol] -> homovanillate [extracellular] Closed in the default model.

1890. MAR09656
   4-hydroxyretinoic acid [cytosol] -> 4-hydroxyretinoic acid [extracellular] Closed in the default model.

1891. MAR09657
   3-deoxy-D-glycero-D-galacto-2-nonulosonic acid [cytosol] <-> 3-deoxy-D-glycero-D-galacto-2-nonulosonic acid [extracellular]

1892. MAR09659
   eumelanin [cytosol] -> eumelanin [extracellular] Closed in the default model.

1893. MAR09720
   dolichol [cytosol] -> dolichol [extracellular]

1894. MAR09728
   glycogen [cytosol] <-> glycogen [extracellular]

1895. MAR04312
   D-glucitol [cytosol] <-> D-glucitol [extracellular]
   Genes: ARCN1 or COPE or COPA or COPB1 or COPG2 or COPG1 or COPB2

1896. MAR08430
   creatine-phosphate [mitochondria] -> creatine-phosphate [cytosol] Closed in the default model.

1897. Transport of Creatine Phosphate, Extracellular (Assumed Diffusion)
   creatine-phosphate [cytosol] <-> creatine-phosphate [extracellular]

1898. MAR08070
   (S)-3-sulfolactate [mitochondria] -> (S)-3-sulfolactate [cytosol]

1899. MAR08071
   (S)-3-sulfolactate [cytosol] -> (S)-3-sulfolactate [extracellular] Closed in the default model.

1900. MAR09015
   SAM [cytosol] -> SAM [mitochondria]
   Genes: SLC25A26
   Evidence: PMID 14674884

1901. MAR09019
   CDP [cytosol] -> CDP [mitochondria]

1902. MAR00166
   pentanoyl-CoA [cytosol] <-> pentanoyl-CoA [mitochondria]

1903. MAR00172
   heptanoyl-CoA [cytosol] -> heptanoyl-CoA [mitochondria] Closed in the default model.

1904. MAR00175
   octanoyl-CoA [cytosol] -> octanoyl-CoA [mitochondria] Closed in the default model.

1905. MAR00178
   nonanoyl-CoA [cytosol] -> nonanoyl-CoA [mitochondria] Closed in the default model.

1906. MAR00182
   decanoyl-CoA [cytosol] -> decanoyl-CoA [mitochondria] Closed in the default model.

1907. MAR00185
   undecanoyl-CoA [cytosol] -> undecanoyl-CoA [mitochondria] Closed in the default model.

1908. MAR00578
   acyl-CoA pool [cytosol] -> acyl-CoA pool [mitochondria]
   Evidence: PMID 1550861

1909. MAR00587
   CL pool [cytosol] <-> CL pool [mitochondria]

1910. MAR00962
   5(S)-HPETE [cytosol] <-> 5(S)-HPETE [mitochondria]

1911. MAR01145
   5-oxo-6-trans-LTB4 [cytosol] <-> 5-oxo-6-trans-LTB4 [mitochondria]

1912. MAR01173
   3-oxo-10(R)-hydroxy-octadeca-(6E,8E,12Z)-trienoate [cytosol] <-> 3-oxo-10(R)-hydroxy-octadeca-(6E,8E,12Z)-trienoate [mitochondria]

1913. MAR01187
   5-oxo-(6E)-12-epi-LTB4 [cytosol] <-> 5-oxo-(6E)-12-epi-LTB4 [mitochondria]

1914. MAR01215
   3-oxo-10(S)-hydroxy-octadeca-(6E,8E,12Z)-trienoate [cytosol] <-> 3-oxo-10(S)-hydroxy-octadeca-(6E,8E,12Z)-trienoate [mitochondria]

1915. MAR01243
   20-COOH-10,11-dihydro-LTB4 [cytosol] <-> 20-COOH-10,11-dihydro-LTB4 [mitochondria]

1916. MAR01267
   10,11-dihydro-LTB4-CoA [cytosol] -> 10,11-dihydro-LTB4-CoA [mitochondria]

1917. MAR01284
   10,11-dihydro-12-epi-LTB4 [cytosol] -> 10,11-dihydro-12-epi-LTB4 [mitochondria] Closed in the default model.

1918. MAR01572
   HMG-CoA [cytosol] <-> HMG-CoA [mitochondria]

1919. MAR01602
   5beta-cholestan-3alpha,7alpha,12alpha-triol [cytosol] <-> 5beta-cholestan-3alpha,7alpha,12alpha-triol [mitochondria]
   Evidence: PMID 12543708

1920. MAR01925
   cholesterol-STAR [cytosol] -> cholesterol-STAR [mitochondria] Closed in the default model.

1921. MAR01930
   isocaproic-aldehyde [mitochondria] -> isocaproic-aldehyde [cytosol]

1922. MAR08100
   isocaproic-aldehyde [cytosol] <-> isocaproic-aldehyde [extracellular]

1923. MAR01936
   pregnenolone [cytosol] <-> pregnenolone [mitochondria]

1924. MAR01994
   11-deoxycortisol [cytosol] -> 11-deoxycortisol [mitochondria]
   Evidence: PMID 15583024 Closed in the default model.

1925. MAR01997
   cortisol [cytosol] <-> cortisol [mitochondria]

1926. MAR02008
   11-deoxycorticosterone [cytosol] -> 11-deoxycorticosterone [mitochondria]
   Evidence: PMID 15583024

1927. MAR02012
   aldosterone [mitochondria] -> aldosterone [cytosol]

1928. MAR02013
   aldosterone [cytosol] <-> aldosterone [extracellular]

1929. MAR02065
   estrone-2,3-quinone [cytosol] <-> estrone-2,3-quinone [mitochondria]

1930. MAR02080
   estrone-3,4-quinone [cytosol] <-> estrone-3,4-quinone [mitochondria]

1931. MAR02094
   17beta-estradiol-3,4-quinone [cytosol] + H+ [inner mitochondria] -> 17beta-estradiol-3,4-quinone [mitochondria] + H+ [mitochondria]

1932. MAR02105
   17beta-estradiol-2,3-quinone [cytosol] <-> 17beta-estradiol-2,3-quinone [mitochondria]

1933. MAR03762
   2-methyl-3-oxopropanoate [cytosol] -> 2-methyl-3-oxopropanoate [mitochondria] Closed in the default model.

1934. MAR03789
   methylmalonate [cytosol] <-> methylmalonate [mitochondria]

1935. MAR03818
   L-glutamate 5-semialdehyde [cytosol] <-> L-glutamate 5-semialdehyde [mitochondria]

1936. MAR03946
   H2O2 [cytosol] -> H2O2 [mitochondria] Closed in the default model.

1937. MAR03954
   aminoacetone [mitochondria] -> aminoacetone [cytosol]

1938. Assumed Passive Diffusion into Extracellular Space
   aminoacetone [extracellular] <-> aminoacetone [cytosol]

1939. MAR04205
   thiamin-PP [cytosol] + H+ [inner mitochondria] -> H+ [mitochondria] + thiamin-PP [mitochondria] Closed in the default model.

1940. MAR04266
   nicotinamide D-ribonucleotide [cytosol] -> nicotinamide D-ribonucleotide [mitochondria] Closed in the default model.

1941. MAR04684
   phenylacetaldehyde [cytosol] + H+ [inner mitochondria] -> H+ [mitochondria] + phenylacetaldehyde [mitochondria] Closed in the default model.

1942. MAR04720
   pantetheine [cytosol] -> pantetheine [mitochondria] Closed in the default model.

1943. MAR04729
   N-pantothenoylcysteine [cytosol] -> N-pantothenoylcysteine [mitochondria] Closed in the default model.

1944. MAR04754
   protoporphyrinogen IX [cytosol] -> protoporphyrinogen IX [mitochondria]
   Genes: ABCB6 Closed in the default model.

1945. MAR04756
   protoporphyrin [cytosol] <-> protoporphyrin [mitochondria]
   Genes: ABCB6

1946. MAR04760
   heme [cytosol] <-> heme [mitochondria]
   Genes: ABCB6
   Evidence: PMID 17785948

1947. MAR04843
   GDP [cytosol] + GTP [mitochondria] -> GDP [mitochondria] + GTP [cytosol]
   Genes: ALDH3A1 or ALDH3B2 or ALDH1A3
   Evidence: PMID 11078702 Closed in the default model.

1948. MAR04850
   dUMP [mitochondria] -> dUMP [cytosol]
   Evidence: PMID 12657464, 14519855, 16194150

1949. MAR07859
   dUMP [cytosol] <-> dUMP [nucleus]

1950. MAR04870
   malonate [cytosol] + Pi [mitochondria] -> malonate [mitochondria] + Pi [cytosol]
   Genes: SLC25A10
   Evidence: PMID 14598172, 10585886, 4424886, 4441366, 5099217, 8329439 Closed in the default model.

1951. MAR04871
   malonate [cytosol] + sulfate [mitochondria] -> malonate [mitochondria] + sulfate [cytosol]
   Genes: SLC25A10
   Evidence: PMID 14598172, 10585886, 4424886, 4441366, 5099217, 8329439 Closed in the default model.

1952. MAR04872
   malonate [cytosol] + sulfite [mitochondria] -> malonate [mitochondria] + sulfite [cytosol]
   Genes: SLC25A10
   Evidence: PMID 14598172, 10585886, 4424886, 4441366, 5099217, 8329439 Closed in the default model.

1953. MAR04874
   NH3 [cytosol] <-> NH3 [mitochondria]
   Evidence: PMID 3888072

1954. MAR04888
   H2O [cytosol] <-> H2O [mitochondria]
   Genes: AQP8
   Evidence: PMID 3888072, 4684694

1955. MAR04898
   O2 [cytosol] <-> O2 [mitochondria]

1956. MAR04905
   ATP [cytosol] + Pi [mitochondria] -> ATP [mitochondria] + Pi [cytosol]
   Evidence: PMID 8132483 Closed in the default model.

1957. MAR04914
   CoA [cytosol] <-> CoA [mitochondria]
   Genes: SLC25A16 or SLC25A42
   Evidence: PMID 14598172, 19429682

1958. MAR04922
   CO2 [cytosol] <-> CO2 [mitochondria]
   Evidence: PMID 3888072, 911815

1959. MAR04951
   urea [cytosol] -> urea [mitochondria]
   Genes: AQP9
   Evidence: PMID 10505683, 10747366, 11546670, 12571750, 12856182, 8514890, 9124577 Closed in the default model.

1960. MAR04979
   thymine [cytosol] -> thymine [mitochondria]
   Evidence: PMID 12838422, 168203, 3728675, 8438778, 12006583, 14747464, 16595656, 17187757, 17279066, 6778226, 7479738, 7419607, 1260500

1961. MAR04998
   dGMP [mitochondria] -> dGMP [cytosol] Closed in the default model.

1962. MAR05014
   dihydrothymine [mitochondria] -> dihydrothymine [cytosol]
   Evidence: PMID 1260500

1963. Transport of 5, 6-Dihydrothymine, Sodium Symport, EC 3.1.1.4
   dihydrothymine [cytosol] + Na+ [cytosol] <-> Na+ [extracellular] + dihydrothymine [extracellular]

1964. Transport of 5, 6-Dihydrothymine, Diffusion, EC 3.1.1.4
   dihydrothymine [cytosol] -> dihydrothymine [extracellular] Closed in the default model.

1965. MAR05022
   NH4+ [cytosol] -> NH4+ [mitochondria]
   Genes: RHAG or RHBG or RHCG Closed in the default model.

1966. MAR05036
   guanosine [mitochondria] -> guanosine [cytosol]
   Genes: SLC29A1
   Evidence: PMID 12838422, 12006583, 14747464, 16595656, 17187757, 17279066, 7479738

1967. MAR05037
   guanosine [cytosol] -> guanosine [extracellular]
   Genes: SLC29A1 or SLC29A2
   Evidence: PMID 12838422, 12006583, 14747464, 16595656, 17187757, 17279066, 7479738 Closed in the default model.

1968. MAR05129
   guanosine [extracellular] + Na+ [extracellular] -> guanosine [cytosol] + Na+ [cytosol]
   Genes: SLC28A2 or SLC28A3
   Evidence: PMID 12856181, 10772724

1969. MAR07729
   guanosine [cytosol] -> guanosine [lysosome]
   Genes: SLC29A3 Closed in the default model.

1970. MAR06360
   guanosine [extracellular] + 2 Na+ [extracellular] -> guanosine [cytosol] + 2 Na+ [cytosol]
   Genes: SLC28A3
   Evidence: PMID 12856181 Closed in the default model.

1971. Guanosine Transport in via Proton Symport Reversible
   guanosine [extracellular] + H+ [extracellular] -> guanosine [cytosol] + H+ [cytosol]
   Genes: SLC28A3 Closed in the default model.

1972. MAR05043
   Pi [cytosol] + H+ [inner mitochondria] -> H+ [mitochondria] + Pi [mitochondria]
   Genes: SLC25A3
   Evidence: PMID 14598172, 18406340, 2670944, 8132483

1973. MAR05222
   mitoApo-[ACP] [cytosol] -> mitoApo-[ACP] [mitochondria] Closed in the default model.

1974. MAR05225
   STAR [mitochondria] -> STAR [cytosol] Closed in the default model.

1975. MAR05224
   STAR [cytosol] -> STAR [lysosome] Closed in the default model.

1976. MAR05304
   dTMP [cytosol] -> dTMP [mitochondria]
   Evidence: PMID 17124168 Closed in the default model.

1977. MAR05361
   propanoyl-CoA [cytosol] <-> propanoyl-CoA [mitochondria]

1978. MAR06328
   ADP [cytosol] + ATP [mitochondria] <-> ADP [mitochondria] + ATP [cytosol]
   Genes: SLC25A5 or SLC25A4 or SLC25A6
   Evidence: PMID 1459, 18406340, 8132483, 14598172

1979. MAR06338
   ATP [mitochondria] + dATP [cytosol] -> ATP [cytosol] + dATP [mitochondria]
   Genes: SLC25A19
   Evidence: PMID 14598172

1980. MAR06339
   ATP [mitochondria] + dGTP [cytosol] -> ATP [cytosol] + dGTP [mitochondria]
   Genes: SLC25A19
   Evidence: PMID 14598172

1981. MAR06340
   ATP [mitochondria] + dUTP [cytosol] -> ATP [cytosol] + dUTP [mitochondria]
   Genes: SLC25A19
   Evidence: PMID 14598172

1982. MAR06341
   ADP [mitochondria] + dATP [cytosol] -> ADP [cytosol] + dATP [mitochondria]
   Genes: SLC25A19
   Evidence: PMID 14598172

1983. MAR06342
   ADP [mitochondria] + dGTP [cytosol] -> ADP [cytosol] + dGTP [mitochondria]
   Genes: SLC25A19
   Evidence: PMID 14598172

1984. MAR06343
   ADP [mitochondria] + dUTP [cytosol] -> ADP [cytosol] + dUTP [mitochondria]
   Genes: SLC25A19
   Evidence: PMID 14598172

1985. MAR06438
   3-carboxy-alpha-chromanol [cytosol] <-> 3-carboxy-alpha-chromanol [mitochondria]

1986. MAR06454
   gamma-carboxyethyl-hydroxychroman [mitochondria] -> gamma-carboxyethyl-hydroxychroman [cytosol]

1987. MAR06469
   13-carboxy-gamma-tocopherol [cytosol] -> 13-carboxy-gamma-tocopherol [mitochondria]

1988. MAR06513
   FAD [mitochondria] + FADH2 [cytosol] -> FAD [cytosol] + FADH2 [mitochondria] Closed in the default model.

1989. MAR06517
   hydrogen-cyanide [cytosol] -> hydrogen-cyanide [mitochondria] Closed in the default model.

1990. MAR06890
   4-hydroxybenzoate [cytosol] <-> 4-hydroxybenzoate [mitochondria]

1991. MAR06902
   all-trans-decaprenyl-diphosphate [cytosol] <-> all-trans-decaprenyl-diphosphate [mitochondria]

1992. MAR07638
   H+ [cytosol] -> H+ [mitochondria]
   Genes: SLC25A14 or UCP1 or SLC25A27 or UCP3 or UCP2

1993. MAR07708
   glyoxalate [cytosol] <-> glyoxalate [mitochondria]

1994. MAR07757
   succinyl-CoA [cytosol] + H+ [inner mitochondria] -> H+ [mitochondria] + succinyl-CoA [mitochondria]
   Genes: DBI

1995. MAR07769
   SAH [cytosol] + SAM [mitochondria] <-> SAH [mitochondria] + SAM [cytosol]
   Genes: SLC25A26
   Evidence: PMID 14674884

1996. MAR07833
   ATP [mitochondria] + dTTP [cytosol] -> ATP [cytosol] + dTTP [mitochondria]
   Genes: SLC25A19

1997. MAR07834
   ADP [mitochondria] + dTTP [cytosol] -> ADP [cytosol] + dTTP [mitochondria]
   Genes: SLC25A19

1998. MAR07845
   ADP [mitochondria] + dCTP [cytosol] -> ADP [cytosol] + dCTP [mitochondria]
   Genes: SLC25A19

1999. MAR07846
   ATP [mitochondria] + dCTP [cytosol] -> ATP [cytosol] + dCTP [mitochondria]
   Genes: SLC25A19

2000. MAR07914
   10-formyl-THF-glu(5) [mitochondria] -> 10-formyl-THF-glu(5) [cytosol] Closed in the default model.

2001. MAR07915
   10-formyl-THF-glu(5) [cytosol] -> 10-formyl-THF-glu(5) [lysosome] Closed in the default model.

2002. MAR07917
   10-formyl-THF-glu(6) [mitochondria] -> 10-formyl-THF-glu(6) [cytosol] Closed in the default model.

2003. MAR07918
   10-formyl-THF-glu(6) [cytosol] -> 10-formyl-THF-glu(6) [lysosome] Closed in the default model.

2004. MAR07923
   10-formyl-THF-glu(7) [mitochondria] -> 10-formyl-THF-glu(7) [cytosol]

2005. MAR07924
   10-formyl-THF-glu(7) [cytosol] -> 10-formyl-THF-glu(7) [lysosome]

2006. MAR07995
   vitamin D2 [cytosol] <-> vitamin D2 [mitochondria]

2007. MAR07998
   25-hydroxyvitamin D2 [cytosol] <-> 25-hydroxyvitamin D2 [mitochondria]

2008. MAR08000
   (24R)-24,25-dihydroxycalciol [mitochondria] -> (24R)-24,25-dihydroxycalciol [cytosol] Closed in the default model.

2009. MAR08007
   (24R)-24,25-dihydroxycalciol [cytosol] -> (24R)-24,25-dihydroxycalciol [extracellular] Closed in the default model.

2010. MAR08001
   24R,25-dihyoxyvitamin D2 [mitochondria] -> 24R,25-dihyoxyvitamin D2 [cytosol]

2011. MAR08002
   24R,25-dihyoxyvitamin D2 [cytosol] -> 24R,25-dihyoxyvitamin D2 [extracellular]

2012. MAR08009
   calcidiol [cytosol] <-> calcidiol [mitochondria]

2013. MAR08089
   L-3-amino-isobutanoate [mitochondria] -> L-3-amino-isobutanoate [cytosol]
   Genes: ABAT

2014. MAR08090
   L-3-amino-isobutanoate [cytosol] -> L-3-amino-isobutanoate [extracellular] Closed in the default model.

2015. 3-Amino-Isobutyrate Transport, Sodium Symport
   L-3-amino-isobutanoate [extracellular] + 2 Na+ [extracellular] <-> L-3-amino-isobutanoate [cytosol] + 2 Na+ [cytosol]
   Evidence: PMID 21501141, 15058382, 18195088

2016. 3-Amino-Isobutyrate Transport, Proton Symport
   H+ [extracellular] + L-3-amino-isobutanoate [extracellular] -> H+ [cytosol] + L-3-amino-isobutanoate [cytosol]
   Evidence: PMID 21501141, 15058382, 18195088 Closed in the default model.